Glutamate metabolism in Eubacterium ventriosum ATCC 27560
Subsystem of EMBL GEMs Eubacterium ventriosum ATCC 27560, a genome-scale metabolic model of Eubacterium ventriosum ATCC 27560. It holds 3 reactions and 5 genes.
The model file names no subsystems; reactions are grouped by the subsystem or pathway that their identifiers have in BiGG, VMH, KEGG or MetaCyc, so a group may be only a fragment of its pathway.

1. Glutamine synthetase, EC 6.3.1.2
   ATP + L-Glutamate + Ammonium -> ADP + L-Glutamine + H+ + Phosphate  (cytosol)
   Genes: glnA or NQ558_RS04395

2. Glutamate synthase (NADPH), EC 1.4.1.13
   2-Oxoglutarate + L-Glutamine + H+ + NADPH -> 2 L-Glutamate + NADP+  (cytosol)
   Genes: gltB and NQ558_RS06395

3. Glutamate dehydrogenase (NADP), EC 1.4.1.4
   L-Glutamate + H2O + NADP+ <-> 2-Oxoglutarate + H+ + NADPH + Ammonium  (cytosol)
   Genes: gdhA